Terpenoid backbone biosynthesis in Staphylococcus aureus PPUKM 332 2009
Subsystem of AGORA2 Staphylococcus aureus PPUKM 332 2009, a genome-scale metabolic model of Staphylococcus aureus PPUKM 332 2009, version 2.01. It holds 4 reactions and 3 genes.

1. 2-C-methyl-D-erythritol 4-phosphate cytidylyltransferase, EC 2.7.7.60
   2-C-methyl-D-erythritol 4-phosphate + CTP + H+ → 4-(cytidine 5-diphospho)-2-C-methyl-D-erythritol + Diphosphate  (cytosol)
   Genes: C767_RS0101250 or C767_RS0101230

2. 4-(cytidine 5-diphospho)-2-C-methyl-D-erythritol kinase, EC 2.7.1.148
   4-(cytidine 5-diphospho)-2-C-methyl-D-erythritol + ATP → 2-phospho-4-(cytidine 5-diphospho)-2-C-methyl-D-erythritol + ADP + H+  (cytosol)
   Genes: C767_RS0102685

3. prenyl transferase, EC 2.5.1.30
   Farnesyl diphosphate + 4 Isopentenyl diphosphate → all-trans-Heptaprenyl diphosphate + 4 Diphosphate  (cytosol)

4. all-trans-Heptaprenyltransferase, EC 2.5.1.90
   all-trans-Heptaprenyl diphosphate + Isopentenyl diphosphate → all-trans-Octaprenyl diphosphate + Diphosphate  (cytosol)

Genes: C767_RS0102685, C767_RS0101250, C767_RS0101230